Unassigned in Staphylococcus aureus subsp aureus 11819 97
Subsystem of AGORA2 Staphylococcus aureus subsp aureus 11819 97, a genome-scale metabolic model of Staphylococcus aureus subsp aureus 11819 97, version 2.01. It holds 5 reactions and 4 genes.

1. Propanoate:CoA ligase (AMP-forming) irreversible (r0318i)
   ATP + proton + Propionate → Propinol adenylate + Diphosphate  (cytosol)
   Genes: MS7_RS09295

2. Propinol Adenylate:Coa Ligase (AMP-Forming) Ec:6.2.1.17 Ec:6.2.1.1 (r0220)
   Propinol adenylate + Coenzyme A ⇌ AMP + proton + Propanoyl-CoA  (cytosol)
   Genes: MS7_RS09295

3. ATP:(R)-Glycerate 3-Phosphotransferase Ec:2.7.1.31 (r0339)
   ATP + D-glycerate → 3-Phospho-D-glycerate + ADP + proton  (cytosol)
   Genes: MS7_RS13125 or MS7_RS04255

4. Isocitrate:NADP+ Oxidoreductase (Decarboxylating) Ec:1.1.1.42 (r0422)
   Isocitrate + Nicotinamide adenine dinucleotide phosphate ⇌ oxalatosuccinate(3-) + proton + Nicotinamide adenine dinucleotide phosphate - reduced  (cytosol)
   Genes: MS7_RS09080

5. Oxalosuccinate:NADP+ Oxidoreductase (Decarboxylating) Ec:1.1.1.42 (r0082)
   oxalatosuccinate(3-) + proton → 2-Oxoglutarate + Carbon dioxide  (cytosol)
   Genes: MS7_RS09080